One subsystem of blankName (kaist-sbml/BtaSBML2964), a genome-scale metabolic model of Homo sapiens: 31 reactions and 28 genes.

1. dolichyl-beta-D-mannosyl-phosphate:protein-serine O-D-mannosyltransferase, EC 2.4.1.109
   dolichyl-phosphate + H+ + O-D-mannosylprotein ⇌ [protein]-L-serine + dolichyl-phosphate-D-mannose  (cytosol)
   Genes: POMT2 or POMT1

2. MAR08379, EC 2.4.1.198
   PI pool + UDP-N-acetylglucosamine → H+ + N-acetyl-D-glucosaminylphosphatidylinositol + UDP  (cytosol)
   Genes: (PIGQ and PIGH and PIGC and PIGA) or HERC3 or PYURF or PIGP or PIGY

3. MAR08380, EC 3.5.1.89
   H2O + N-acetyl-D-glucosaminylphosphatidylinositol → 6-(alpha-D-glucosaminyl)-1-phosphatidyl-1D-myo-inositol + acetate  (cytosol)
   Genes: PIGL

4. MAR08381, EC 2.3.-.-
   6-(alpha-D-glucosaminyl)-1-phosphatidyl-1D-myo-inositol + palmitoyl-CoA → CoA + glucosaminyl-acylphosphatidylinositol  (cytosol)
   Genes: PIGW

5. MAR07185, EC 2.4.1.198
   PI pool + UDP-N-acetylglucosamine → H+ + N-acetyl-D-glucosaminylphosphatidylinositol + UDP  (endoplasmic reticulum)
   Genes: (PIGQ and PIGH and PIGC and PIGA) or HERC3 or PYURF or PIGP or PIGY

6. MAR07186, EC 3.5.1.89
   H2O + N-acetyl-D-glucosaminylphosphatidylinositol → 6-(alpha-D-glucosaminyl)-1-phosphatidyl-1D-myo-inositol + acetate  (endoplasmic reticulum)
   Genes: PIGL

7. glycoprotein-phosphatidylinositol phosphatidohydrolase, EC 3.1.4.50
   6-(alpha-D-glucosaminyl)-1-phosphatidyl-1D-myo-inositol + H2O → 6-(alpha-D-glucosaminyl)-1D-myo-inositol + 2 H+ + phosphatidate-LD-PI pool  (endoplasmic reticulum)
   Genes: GPLD1

8. MAR07187, EC 2.3.-.-
   6-(alpha-D-glucosaminyl)-1-phosphatidyl-1D-myo-inositol + palmitoyl-CoA → CoA + glucosaminyl-acylphosphatidylinositol  (endoplasmic reticulum)
   Genes: PIGW

9. MAR08383, EC 2.4.1.-
   dolichyl-phosphate-D-mannose + glucosaminyl-acylphosphatidylinositol → dolichyl-phosphate + H+ + mgacpail heparan sulfate  (endoplasmic reticulum)
   Genes: PIGM and PIGX

10. MAR08384, EC 2.4.1.-
   dolichyl-phosphate-D-mannose + mgacpail heparan sulfate → dolichyl-phosphate + H+ + m2gacpail heparan sulfate  (endoplasmic reticulum)
   Genes: PIGV

11. MAR08385, EC 2.4.1.-
   dolichyl-phosphate-D-mannose + m2gacpail heparan sulfate → dolichyl-phosphate + H+ + m3gacpail heparan sulfate  (endoplasmic reticulum)
   Genes: PIGB

12. MAR08393
   m3gacpail heparan sulfate + PE-LD pool → 1,2-diacylglycerol-LD-PE pool + em3gacpail heparan sulfate  (endoplasmic reticulum)
   Genes: PIGF or PIGO or PIGG

13. MAR08395
   em3gacpail heparan sulfate + PE-LD pool → 1,2-diacylglycerol-LD-PE pool + emem2gacpail heparan sulfate  (endoplasmic reticulum)
   Genes: PIGF or PIGG

14. MAR08399, EC 2.7.-.-
   emem2gacpail heparan sulfate + PE-LD pool → 1,2-diacylglycerol-LD-PE pool + gpi heparan sulfate  (endoplasmic reticulum)
   Genes: PIGN

15. MAR08404
   glycophosphatidylinositol-(GPI)-anchored-protein-precursor + gpi heparan sulfate → gpi_prot heparan sulfate + gpi_sig  (endoplasmic reticulum)
   Genes: PIGS and PIGU and PIGT and PIGK and GPAA1

16. MAR08405, EC 3.1.-.-
   gpi_prot heparan sulfate + H2O → dgpi_prot heparan sulfate + H+ + palmitate  (endoplasmic reticulum)
   Genes: PGAP1

17. MAR08397, EC 2.7.-.-
   em3gacpail heparan sulfate + PE-LD pool → 1,2-diacylglycerol-LD-PE pool + em2emgacpail heparan sulfate  (endoplasmic reticulum)
   Genes: PIGN

18. MAR08390, EC 2.4.1.-
   dolichyl-phosphate-D-mannose + em2emgacpail heparan sulfate → dolichyl-phosphate + H+ + mem2emgacpail heparan sulfate  (endoplasmic reticulum)
   Genes: PIGZ

19. MAR08407
   glycophosphatidylinositol-(GPI)-anchored-protein-precursor + mem2emgacpail heparan sulfate → gpi_sig + mem2emgacpail_prot heparan sulfate  (endoplasmic reticulum)
   Genes: PIGS and PIGU and PIGT and PIGK and GPAA1

20. MAR08398
   em2emgacpail heparan sulfate + PE-LD pool → 1,2-diacylglycerol-LD-PE pool + gpi heparan sulfate  (endoplasmic reticulum)
   Genes: PIGF or PIGG

21. MAR08402
   em2emgacpail heparan sulfate + glycophosphatidylinositol-(GPI)-anchored-protein-precursor → em2emgacpail_prot heparan sulfate + gpi_sig  (endoplasmic reticulum)
   Genes: PIGS and PIGU and PIGT and PIGK and GPAA1

22. MAR08403, EC 3.1.-.-
   em2emgacpail_prot heparan sulfate + H2O → dem2emgacpail_prot heparan sulfate + H+ + palmitate  (endoplasmic reticulum)
   Genes: PGAP1

23. MAR08394, EC 2.7.-.-
   m3gacpail heparan sulfate + PE-LD pool → 1,2-diacylglycerol-LD-PE pool + m2emgacpail heparan sulfate  (endoplasmic reticulum)
   Genes: PIGN

24. MAR08389, EC 2.4.1.-
   dolichyl-phosphate-D-mannose + m2emgacpail heparan sulfate → dolichyl-phosphate + H+ + m3emgacpail heparan sulfate  (endoplasmic reticulum)
   Genes: PIGZ

25. MAR08401
   m3emgacpail heparan sulfate + PE-LD pool → 1,2-diacylglycerol-LD-PE pool + mem2emgacpail heparan sulfate  (endoplasmic reticulum)
   Genes: PIGF or PIGO or PIGG

26. MAR08396
   m2emgacpail heparan sulfate + PE-LD pool → 1,2-diacylglycerol-LD-PE pool + em2emgacpail heparan sulfate  (endoplasmic reticulum)
   Genes: PIGF or PIGO or PIGG

27. MAR08406
   glycophosphatidylinositol-(GPI)-anchored-protein-precursor + m3gacpail heparan sulfate → gpi_sig + m3gacpail_prot heparan sulfate  (endoplasmic reticulum)
   Genes: PIGS and PIGU and PIGT and PIGK and GPAA1

28. MAR08392, EC 2.7.-.-
   m2gacpail heparan sulfate + PE-LD pool → 1,2-diacylglycerol-LD-PE pool + memgacpail heparan sulfate  (endoplasmic reticulum)
   Genes: PIGN

29. MAR08388, EC 2.4.1.-
   dolichyl-phosphate-D-mannose + memgacpail heparan sulfate → dolichyl-phosphate + H+ + m2emgacpail heparan sulfate  (endoplasmic reticulum)
   Genes: PIGB

30. MAR08391, EC 2.7.-.-
   mgacpail heparan sulfate + PE-LD pool → 1,2-diacylglycerol-LD-PE pool + emgacpail heparan sulfate  (endoplasmic reticulum)
   Genes: PIGN

31. MAR08387, EC 2.4.1.-
   dolichyl-phosphate-D-mannose + emgacpail heparan sulfate → dolichyl-phosphate + H+ + memgacpail heparan sulfate  (endoplasmic reticulum)
   Genes: PIGV

Subsystem: Glycosylphosphatidylinositol (GPI)-anchor biosynthesis